agita_genomic (mishakula-group/Dechloromonas_agitata_GSM): UDP-N-acetylmuramoyl-pentapeptide biosynthesis II (lysine-containing)
Organism: an organism or community that the file does not name
8 reactions and 7 genes.

reaction | equation | compartment | EC | gene rule | PMID
Phosphoenolpyruvate:UDP-N-acetyl-D-glucosamine 1-carboxyvinyl-transferase | Phosphoenolpyruvate-c0 + UDP-N-acetylglucosamine-c0 => Phosphate-c0 + UDP-N-acetylglucosamine enolpyruvate-c0 | cytosol | 2.5.1.7 | NZ_KI912532_1_1772876_1774108 | -
UDP-N-acetylmuramate:NADP+ oxidoreductase | H+-c0 + NADPH-c0 + UDP-N-acetylglucosamine enolpyruvate-c0 => NADP-c0 + UDP-MurNAc-c0 | cytosol | 1.3.1.98, 1.1.1.158 | NZ_KI912532_1_834036_835031 | -
UDP-N-acetylmuramate:NADP+ oxidoreductase | NAD-c0 + UDP-MurNAc-c0 => H+-c0 + NADH-c0 + UDP-N-acetylglucosamine enolpyruvate-c0 | cytosol | 1.3.1.98, 1.1.1.158 | NZ_KI912532_1_834036_835031 | - Closed in the default model.
UDP-N-acetylmuramate:L-alanine ligase (ADP-forming) | ATP-c0 + L-Alanine-c0 + UDP-MurNAc-c0 => Phosphate-c0 + H+-c0 + ADP-c0 + UDP-N-acetylmuramoyl-L-alanine-c0 | cytosol | 6.3.2.8 | NZ_KI912532_1_1689331_1690701 | -
UDP-N-acetylmuramoyl-L-alanine:D-glutamate ligase(ADP-forming) | ATP-c0 + D-Glutamate-c0 + UDP-N-acetylmuramoyl-L-alanine-c0 => Phosphate-c0 + H+-c0 + ADP-c0 + UDP-N-acetylmuramoyl-L-alanyl-D-glutamate-c0 | cytosol | 6.3.2.9 | NZ_KI912532_1_1685788_1687110 | -
UDP-N-acetylmuramoyl-L-alanyl-D-glutamate:L-lysine gamma-ligase (ADP-forming) | ATP-c0 + L-Lysine-c0 + UDP-N-acetylmuramoyl-L-alanyl-D-glutamate-c0 => Phosphate-c0 + H+-c0 + ADP-c0 + UDP-N-acetylmuramoyl-L-alanyl-D-glutamyl-L-lysine-c0 | cytosol | 6.3.2.7 | NZ_KI912532_1_1681850_1683277 | -
D-alanine:D-alanine ligase (ADP-forming) | ATP-c0 + 2 D-Alanine-c0 => Phosphate-c0 + H+-c0 + ADP-c0 + Ala-Ala-c0 | cytosol | 6.3.2.4 | NZ_KI912532_1_1690722_1691612 | -
UDP-N-acetylmuramoyl-L-alanyl-D-glutamyl-meso-2,6-diaminoheptanedioate:D-alanyl-D-alanine ligase(ADP-forming) | ATP-c0 + Ala-Ala-c0 + UDP-N-acetylmuramoyl-L-alanyl-D-gamma-glutamyl-meso-2-6-diaminopimelate => Phosphate-c0 + H+-c0 + ADP-c0 + UDP-N-acetylmuramoyl-L-alanyl-D-glutamyl-6-carboxy-L-lysyl-D-alanyl- D-alanine-c0 | cytosol | 6.3.2.10 | NZ_KI912532_1_1683355_1684656 | -

Genes: NZ_KI912532_1_1772876_1774108, NZ_KI912532_1_1690722_1691612, NZ_KI912532_1_1685788_1687110, NZ_KI912532_1_1681850_1683277, NZ_KI912532_1_834036_835031, NZ_KI912532_1_1689331_1690701, NZ_KI912532_1_1683355_1684656